One subsystem of Path2Models BMID000000140885, a genome-scale metabolic model of Vibrio cholerae serotype O1 (strain ATCC 39315 / El Tor Inaba N16961): 32 reactions and 20 genes.
The model assigns no subsystems; reactions are grouped by the KEGG pathway of their KEGG reaction, so a group may be only a fragment of its pathway. Arrows are two-way because the pipeline did not curate directions.

reaction | equation | compartment | EC | gene rule | PMID
L-serine hydro-lyase [adding 1-C-(indol-3-yl)glycerol 3-phosphate; L-tryptophan and glyceraldehyde-3-phosphate-forming] | H2O + D-glyceraldehyde 3-phosphate + L-tryptophan zwitterion <=> L-serine + (1S,2R)-1-C-(indol-3-yl)glycerol 3-phosphate(2-) | intracellular | 4.2.1.20 | VC1169 or VC1170 | -
(1S,2R)-1-C-(indol-3-yl)glycerol 3-phosphate D-glyceraldehyde-3-phosphate-lyase | indole + D-glyceraldehyde 3-phosphate <=> (1S,2R)-1-C-(indol-3-yl)glycerol 3-phosphate(2-) | intracellular | 4.1.2.8, 4.2.1.20 | VC1169 | -
1-(2-Carboxyphenylamino)-1-deoxy-D-ribulose-5-phosphate carboxy-lyase(cyclizing) | H(+) + 1-(2-carboxylatophenylamino)-1-deoxy-D-ribulose 5-phosphate(3-) <=> CO(2) + H2O + (1S,2R)-1-C-(indol-3-yl)glycerol 3-phosphate(2-) | intracellular | 4.1.1.48 | VC1171 | -
prephenate hydro-lyase (decarboxylating; phenylpyruvate-forming) | H(+) + prephenate <=> CO(2) + H2O + keto-phenylpyruvate | intracellular | 1.3.1.12, 4.2.1.51, 4.2.1.91 | VC0705 | -
L-arogenate hydro-lyase (decarboxylating; L-phenylalanine-forming) | H(+) + L-arogenate(1-) <=> CO(2) + H2O + L-phenylalanine | intracellular | 4.2.1.51, 4.2.1.91 | VC0705 | -
Prephenate:NAD+ oxidoreductase(decarboxylating) | prephenate + NAD(+) <=> NADH(2-) + CO(2) + 3-(4-hydroxyphenyl)pyruvate | intracellular | 1.3.1.12, 1.3.1.43, 1.3.1.52 | VC0696 | -
L-tyrosine:2-oxoglutarate aminotransferase | 2-oxoglutarate + L-tyrosine zwitterion <=> 3-(4-hydroxyphenyl)pyruvate + L-glutamate | intracellular | 2.6.1.1, 2.6.1.5, 2.6.1.57, 2.6.1.9 | VCA0513 or VC1134 or VC1293 | -
Prephenate:NADP+ oxidoreductase(decarboxylating) | CO(2) + 3-(4-hydroxyphenyl)pyruvate + NADPH <=> NADP(+) + prephenate | intracellular | 1.3.1.13, 1.3.1.43 | VC0696 | -
Shikimate:NADP+ 3-oxidoreductase | H(+) + NADPH + 3-Dehydroshikimate <=> NADP(+) + shikimate | intracellular | 1.1.1.25, 1.1.1.282 | VC0056 | -
ATP:shikimate 3-phosphotransferase | H(+) + 3-phosphoshikimate + ADP <=> ATP + shikimate | intracellular | 2.7.1.71 | VC2629 | -
Shikimate:pyrroloquinoline-quinone 3-oxidoreductase | 3-Dehydroshikimate + pyrroloquinoline quinol(3-) <=> pyrroloquinoline quinone + shikimate | intracellular | 1.1.5.8, 1.1.99.25 | VC0056 | -
shikimate:NAD+ 3-oxidoreductase | H(+) + NADH(2-) + 3-Dehydroshikimate <=> shikimate + NAD(+) | intracellular | 1.1.1.-, 1.1.1.25, 1.1.1.282 | VC0056 | -
L-phenylalanine:NAD+ oxidoreductase (deaminating) | H2O + NAD(+) + L-phenylalanine <=> H(+) + NADH(2-) + NH4(+) + keto-phenylpyruvate | intracellular | 1.4.1.20, 1.4.1.9 | VC1134 or VC1293 or VCA0513 | -
chorismate pyruvate-lyase (amino-accepting; anthranilate-forming) | H(+) + anthranilate + H2O + pyruvate <=> NH4(+) + chorismate(2-) | intracellular | 4.1.3.27 | VC1173 or VC1174 | -
5-O-(1-Carboxyvinyl)-3-phosphoshikimate phosphate-lyase (chorismate-forming) | chorismate(2-) + phosphate <=> 5-O-(1-carboxylatovinyl)-3-phosphonatoshikimate | intracellular | 4.2.3.5 | VC2116 | -
Phosphoenolpyruvate:3-phosphoshikimate 5-O-(1-carboxyvinyl)-transferase | 3-phosphoshikimate + phosphoenolpyruvate <=> 5-O-(1-carboxylatovinyl)-3-phosphonatoshikimate + phosphate | intracellular | 2.5.1.19 | VC1732 | -
Chorismate pyruvate-lyase (amino-accepting) | H(+) + anthranilate + pyruvate + L-glutamate <=> chorismate(2-) + L-glutamine zwitterion | intracellular | 4.1.3.27 | VC1173 or VC1174 | -
Chorismate pyruvatemutase | chorismate(2-) <=> prephenate | intracellular | 5.4.99.5 | VC0696 or VC0705 | -
L-arogenate:2-oxoglutarate aminotransferase | oxaloacetate + L-arogenate(1-) <=> L-aspartate(1-) + prephenate | intracellular | 2.6.1.57, 2.6.1.78 | VC1293 | -
L-arogenate:2-oxoglutarate aminotransferase | 2-oxoglutarate + L-arogenate(1-) <=> prephenate + L-glutamate | intracellular | 2.6.1.79 | VC1293 | -
L-Phenylalanine:2-oxoglutarate aminotransferase | 2-oxoglutarate + L-phenylalanine <=> keto-phenylpyruvate + L-glutamate | intracellular | 2.6.1.1, 2.6.1.24, 2.6.1.42, 2.6.1.5, 2.6.1.57, 2.6.1.58, 2.6.1.60, 2.6.1.7, 2.6.1.9 | VC1293 or VC1134 or VCA0513 | -
L-Phenylalanine:oxygen oxidoreductase (deaminating) | H2O + dioxygen + L-phenylalanine <=> NH4(+) + keto-phenylpyruvate + hydrogen peroxide | intracellular | 1.4.3.2 | VC1134 or VC1293 or VCA0513 | -
L-Tyrosine:oxygen oxidoreductase (deaminating) | H(+) + H2O + dioxygen + L-tyrosine zwitterion <=> H(+) + NH4(+) + 3-(4-hydroxyphenyl)pyruvate + hydrogen peroxide | intracellular | 1.4.3.2 | VC1134 or VC1293 or VCA0513 | -
L-tyrosine:pyruvate aminotransferase | pyruvate + L-tyrosine zwitterion <=> 3-(4-hydroxyphenyl)pyruvate + L-alanine zwitterion | intracellular | 2.6.1.58 | VC1134 or VC1293 or VCA0513 | -
L-phenylalanine:pyruvate aminotransferase | pyruvate + L-phenylalanine <=> keto-phenylpyruvate + L-alanine zwitterion | intracellular | 2.6.1.58 | VC1134 or VC1293 or VCA0513 | -
L-Phenylalanine,tetrahydrobiopterin:oxygen oxidoreductase (4-hydroxylating) | 5,6,7,8-tetrahydrobiopterin + dioxygen + L-phenylalanine <=> H2O + D-erythro-7,8-dihydrobiopterin + L-tyrosine zwitterion | intracellular | 1.14.16.1 | VCA0828 | -
L-serine hydro-lyase (adding indole; L-tryptophan-forming) | H2O + L-tryptophan zwitterion <=> indole + L-serine | intracellular | 4.2.1.122, 4.2.1.20 | VC1170 or VC1169 | -
Phosphoenolpyruvate:D-erythrose-4-phosphate C-(1-carboxyvinyl)transferase (phosphate hydrolysing, 2-carboxy-2-oxoethyl-forming) | H2O + D-erythrose 4-phosphate(2-) + phosphoenolpyruvate <=> 7-phospho-2-dehydro-3-deoxy-D-arabino-heptonate + phosphate | intracellular | 2.5.1.54, 4.1.2.15 | VC0695 or VC1507 | -
2-Dehydro-3-deoxy-D-arabino-heptonate 7-phosphate phosphate-lyase (cyclyzing) | (-)-3-dehydroquinate + phosphate <=> 7-phospho-2-dehydro-3-deoxy-D-arabino-heptonate | intracellular | 4.2.3.4, 4.6.1.3 | VC2628 | -
N-(5-Phospho-D-ribosyl)anthranilate:pyrophosphate phosphoribosyl-transferase | anthranilate + 5-phosphoribosyl diphosphate <=> diphosphate(3-) + N-(5-phosphonato-beta-D-ribosyl)anthranilate | intracellular | 2.4.2.18 | VC1172 | -
N-(5-Phospho-beta-D-ribosyl)anthranilate ketol-isomerase | N-(5-phosphonato-beta-D-ribosyl)anthranilate <=> 1-(2-carboxylatophenylamino)-1-deoxy-D-ribulose 5-phosphate(3-) | intracellular | 5.3.1.24 | VC1171 | -
3-Dehydroquinate hydro-lyase | H2O + 3-Dehydroshikimate <=> (-)-3-dehydroquinate | intracellular | 4.2.1.10 | VC0297 | -

Genes: VC1169, VC1170, VCA0513, VC1134, VC1293, VCA0828, VC0695, VC1507, VC2116, VC1171, VC1172, VC1173, VC1174, VC0696, VC0705, VC1732, VC2629, VC0056, VC0297, VC2628

Subsystem: Phenylalanine, tyrosine and tryptophan biosynthesis